One subsystem of 638_or_mb1_mdr_rdr_dp_mb2_lib_bz_fix (JorgeAEP/JorgeEspejel_MasterThesis), a genome-scale metabolic model of an organism or community that the file does not name: 139 reactions and 155 genes.
The model file names no subsystems; reactions are grouped by the subsystem or pathway that their identifiers have in BiGG, VMH, KEGG or MetaCyc, so a group may be only a fragment of its pathway.

- 2-Phosphoglycolate [extracellular space] + H+ [extracellular space] ⇌ 2-Phosphoglycolate [cytosol] + H+ [cytosol]. 2 Phosphoglycolate transport inout via proton symport, no gene assigned. MetaNetX MNXR94822.
- 4-Hydroxy-benzyl alcohol [extracellular space] ⇌ 4-Hydroxy-benzyl alcohol [cytosol]. MNXR68734, no gene assigned.
- Trans 4 Hydroxy L proline [extracellular space] ⇌ Trans 4 Hydroxy L proline [cytosol]. Trans-4-Hydroxy-L-proline transport (transport mechanism unknown - evidence from biolog data), no gene assigned.
- N-Acetyl-D-glucosamine [extracellular space] + Phosphoenolpyruvate [cytosol] → N-Acetyl-D-glucosamine 6-phosphate [cytosol] + Pyruvate [cytosol]. N-Acetyl-D-glucosamine transport via PEP:Pyr PTS, encoded by (PIEJJB_00134 and PIEJJB_00135) or (PIEJJB_00134 and PIEJJB_00135 and PIEJJB_03258) or (PIEJJB_03258 and PIEJJB_03260 and PIEJJB_03525). MetaNetX MNXR95253.
- Phosphoenolpyruvate [cytosol] + D-Galactose [extracellular space] ⇌ Pyruvate [cytosol] + D-Galactose 6-phosphate [cytosol]. Galactose transport via PTS, encoded by PIEJJB_03525.
- Acetyl-cystine-bimane [cytosol] ⇌ Acetyl-cystine-bimane [extracellular space]. ACYSBMNt, no gene assigned. MetaNetX MNXR95428.
- L-Alanine [extracellular space] + ATP [cytosol] + H2O [cytosol] → ADP [cytosol] + L-Alanine [cytosol] + H+ [cytosol] + Phosphate [cytosol]. L-alanine transport via ABC system, encoded by PIEJJB_02959 or PIEJJB_03665 or (PIEJJB_02125 and PIEJJB_02126 and PIEJJB_02127). MetaNetX MNXR95703.
- Arbutin 6-phosphate [extracellular space] ⇌ Arbutin 6-phosphate [cytosol]. ARBT6Pt, no gene assigned.
- Arbutin [extracellular space] + Phosphoenolpyruvate [cytosol] → Arbutin 6-phosphate [cytosol] + Pyruvate [cytosol]. Arbutin transport via PEPPyr PTS, encoded by PIEJJB_03525 or (PIEJJB_00134 and PIEJJB_00135 and PIEJJB_03628). Rhea 34943, 34944; MetaNetX MNXR95932.
- L-Arabinose [extracellular space] + ATP [cytosol] + H2O [cytosol] → ADP [cytosol] + L-Arabinose [cytosol] + H+ [cytosol] + Phosphate [cytosol]. L-arabinose transport via ABC system (EC 3.6.3.17), encoded by PIEJJB_00441 or (PIEJJB_00442 and PIEJJB_03248 and PIEJJB_03363). MetaNetX MNXR95935.
- L-Arabinose [extracellular space] + H+ [extracellular space] → L-Arabinose [cytosol] + H+ [cytosol]. L-arabinose transport via proton symport, encoded by PIEJJB_00964. MetaNetX MNXR95936.
- L-Ascorbate [extracellular space] + Phosphoenolpyruvate [cytosol] → L-ascorbate-6-phosphate [cytosol] + Pyruvate [cytosol]. L-ascorbate transport via PEP:Pyr PTS, encoded by PIEJJB_03525.
- Arsenite [cytosol] ⇌ Arsenite [extracellular space]. Arsenite transport via diffusion (extracellular to cytoplasm), no gene assigned.
- L-Aspartate [extracellular space] + ATP [cytosol] + H2O [cytosol] → ADP [cytosol] + L-Aspartate [cytosol] + H+ [cytosol] + Phosphate [cytosol]. L-aspartate transport via ABC system (EC 3.6.3.21), encoded by PIEJJB_02959 or PIEJJB_03665 or (PIEJJB_03665 and PIEJJB_03666). Rhea 29039, 29040; MetaNetX MNXR96103.
- Beta-Alanine [extracellular space] + H+ [extracellular space] → Beta-Alanine [cytosol] + H+ [cytosol]. Beta Alanine transport in via proton symport, encoded by PIEJJB_02458. Rhea 29459, 29460; MetaNetX MNXR96212.
- Bimane [cytosol] ⇌ Bimane [extracellular space]. BMNt, no gene assigned. MetaNetX MNXR96313.
- ATP [cytosol] + Biotin [extracellular space] + H2O [cytosol] → ADP [cytosol] + Biotin [cytosol] + H+ [cytosol] + Phosphate [cytosol]. Biotin ABC transporter, encoded by PIEJJB_00033.
- ATP [cytosol] + Calcium [cytosol] + H2O [cytosol] → ADP [cytosol] + Calcium [extracellular space] + H+ [cytosol] + Phosphate [cytosol]. Calcium efflux  via ABC system (EC 3.6.3.8), encoded by PIEJJB_02550. Rhea 18105, 18106; MetaNetX MNXR96435.
- ATP [cytosol] + Cellobiose [extracellular space] + H2O [cytosol] → ADP [cytosol] + Cellobiose [cytosol] + H+ [cytosol] + Phosphate [cytosol]. Cellobiose transport via ATP transporter, encoded by (PIEJJB_00145 and PIEJJB_00146) or (PIEJJB_00144 and PIEJJB_00145 and PIEJJB_00148). MetaNetX MNXR96587.
- ATP [cytosol] + Choline sulfate [extracellular space] + H2O [cytosol] → ADP [cytosol] + Choline sulfate [cytosol] + H+ [cytosol] + Phosphate [cytosol]. Choline sulfate transport in via ABC system, encoded by PIEJJB_03603 or (PIEJJB_03602 and PIEJJB_03604). MetaNetX MNXR96706.
- ATP [cytosol] + Chsterol c [extracellular space] + H2O [cytosol] → ADP [cytosol] + Chsterol c [cytosol] + H+ [cytosol] + Phosphate [cytosol]. MNXR1163, no gene assigned.
- ATP [cytosol] + L-Carnitine [extracellular space] + H2O [cytosol] → ADP [cytosol] + L-Carnitine [cytosol] + H+ [cytosol] + Phosphate [cytosol]. L-carnitine transport via ABC system, encoded by PIEJJB_03603 or (PIEJJB_03602 and PIEJJB_03604) or (PIEJJB_03601 and PIEJJB_03602 and PIEJJB_03603 and PIEJJB_03604). Rhea 38719, 38720; MetaNetX MNXR96905.
- Chromate [cytosol] + H+ [extracellular space] → Chromate [extracellular space] + H+ [cytosol]. Chromate transport out via proton antiport, no gene assigned. MetaNetX MNXR96913.
- Cytosine [extracellular space] + H+ [extracellular space] → Cytosine [cytosol] + H+ [cytosol]. Cytosine transport in via proton symport, no gene assigned. Rhea 29935, 29936; MetaNetX MNXR96929.
- ATP [cytosol] + L-Cysteine [extracellular space] + H2O [cytosol] → ADP [cytosol] + L-Cysteine [cytosol] + H+ [cytosol] + Phosphate [cytosol]. L-cysteine transport via ABC system (EC 3.6.3.21), encoded by PIEJJB_02959 or PIEJJB_03665 or (PIEJJB_00124 and PIEJJB_01674). Rhea 29783, 29784; MetaNetX MNXR97025.
- Chloride [extracellular space] ⇌ Chloride [cytosol]. Major Facilitator(MFS) TCDB:2.A.1.14.6, no gene assigned. Rhea 29823, 29824; MetaNetX MNXR96797.
- ATP [cytosol] + Cys Gly [extracellular space] + H2O [cytosol] → ADP [cytosol] + Cys Gly [cytosol] + H+ [cytosol] + Phosphate [cytosol]. Dipeptide transport via ABC system  cgly, encoded by PIEJJB_00143. MetaNetX MNXR96656.
- 5'-deoxyribose [cytosol] → 5'-deoxyribose [extracellular space]. 5-Deoxy-D-ribose transport by diffusion, no gene assigned.
- 5-Methylthio-5-deoxy-D-ribulose 1-phosphate [cytosol] → 5-Methylthio-5-deoxy-D-ribulose 1-phosphate [extracellular space]. S-methyl-5-thio-D-ribose 1-phosphate transport via diffusion, no gene assigned.
- 1-deoxy-D-xylulose [extracellular space] ⇌ 1-deoxy-D-xylulose [periplasm]. 1-deoxy-d-xyluose transport, no gene assigned. Rhea 28446, 28447; MetaNetX MNXR97833.
- ATP [cytosol] + Fe2+ [extracellular space] + H2O [cytosol] → ADP [cytosol] + Fe2+ [cytosol] + H+ [cytosol] + Phosphate [cytosol]. Iron (II) transport via ABC system, encoded by PIEJJB_00521 or PIEJJB_01400 or PIEJJB_02477 or (PIEJJB_02477 and PIEJJB_02646). MetaNetX MNXR99504.
- ATP [cytosol] + Fe(III)dicitrate [extracellular space] + H2O [cytosol] → ADP [cytosol] + 2 Citrate [cytosol] + Iron (Fe3+) [cytosol] + H+ [cytosol] + Phosphate [cytosol]. Iron transport from ferric-dicitrate via ABC system, encoded by PIEJJB_02646.
- Iron (Fe3+) [extracellular space] ⇌ Iron (Fe3+) [cytosol]. Ferric iron uptake, plasma membrane, encoded by (PIEJJB_01010 and PIEJJB_01011) or (PIEJJB_01009 and PIEJJB_01010 and PIEJJB_01011). Rhea 34971, 34972; MetaNetX MNXR99522.
- ATP [cytosol] + Iron (Fe3+) [extracellular space] + H2O [cytosol] → ADP [cytosol] + Iron (Fe3+) [cytosol] + H+ [cytosol] + Phosphate [cytosol]. Iron (III) transport via ABC system (EC 3.6.3.30), encoded by PIEJJB_01899 or PIEJJB_03551. Rhea 12332, 12333; MetaNetX MNXR99525.
- D-Fructose [extracellular space] + Phosphoenolpyruvate [cytosol] → D-Fructose 1-phosphate [cytosol] + Pyruvate [cytosol]. D-fructose transport via PEP:Pyr PTS, encoded by (PIEJJB_00134 and PIEJJB_00135) or (PIEJJB_00137 and PIEJJB_03525) or (PIEJJB_00134 and PIEJJB_00135 and PIEJJB_00137). MetaNetX MNXR99661.
- D-Fructose [periplasm] + H+ [periplasm] → D-Fructose [cytosol] + H+ [cytosol]. D-fructose transport in via proton symport (periplasm), encoded by PIEJJB_02822. MetaNetX MNXR99664.
- D-Galactonate [extracellular space] + H+ [extracellular space] → D-Galactonate [cytosol] + H+ [cytosol]. D-galactonate transport via proton symport, reversible, encoded by PIEJJB_01494. Rhea 29835, 29836; MetaNetX MNXR99960.
- ATP [cytosol] + Galactomannan(n=4 repeat units mannose, alpha-1,4 man) [extracellular space] + H2O [cytosol] → ADP [cytosol] + Galactomannan(n=4 repeat units mannose, alpha-1,4 man) [cytosol] + H+ [cytosol] + Phosphate [cytosol]. Galactomannan transport via ABC system, encoded by PIEJJB_00143. MetaNetX MNXR99989.
- ATP [cytosol] + Galactomannan(n=6 repeat units mannose, alpha-1,4 man) [extracellular space] + H2O [cytosol] → ADP [cytosol] + Galactomannan(n=6 repeat units mannose, alpha-1,4 man) [cytosol] + H+ [cytosol] + Phosphate [cytosol]. Galactomannan transport via ABC system, encoded by PIEJJB_00143. MetaNetX MNXR99994.
- Galactitol [extracellular space] + Phosphoenolpyruvate [cytosol] → Galactitol 1-phosphate [cytosol] + Pyruvate [cytosol]. Galactitol transport via PEP:Pyr PTS, encoded by PIEJJB_03525 or (PIEJJB_00134 and PIEJJB_00135). MetaNetX MNXR100018.
- ATP [cytosol] + D-Galactose [extracellular space] + H2O [cytosol] → ADP [cytosol] + D-Galactose [cytosol] + H+ [cytosol] + Phosphate [cytosol]. D-galactose transport via ABC system (EC 3.6.3.17), encoded by PIEJJB_00734 and PIEJJB_00735. MetaNetX MNXR100023.
- D-Glucosamine [extracellular space] + Phosphoenolpyruvate [cytosol] → D-Glucosamine 6-phosphate [cytosol] + Pyruvate [cytosol]. D-glucosamine transport via PEP:Pyr PTS, encoded by PIEJJB_03525 or (PIEJJB_00134 and PIEJJB_00135 and PIEJJB_03258). MetaNetX MNXR100034.
- ATP [cytosol] + Glucomannan (n=4 repeat units, glc beta-1,4 man) [extracellular space] + H2O [cytosol] → ADP [cytosol] + Glucomannan (n=4 repeat units, glc beta-1,4 man) [cytosol] + H+ [cytosol] + Phosphate [cytosol]. Glucomannan transport via ABC system, encoded by PIEJJB_00143. MetaNetX MNXR100182.
- ATP [cytosol] + Glucomannan (n=6 repeat units, glc beta-1,4 man) [extracellular space] + H2O [cytosol] → ADP [cytosol] + Glucomannan (n=6 repeat units, glc beta-1,4 man) [cytosol] + H+ [cytosol] + Phosphate [cytosol]. Glucomannan transport via ABC system, encoded by PIEJJB_00143. MetaNetX MNXR100187.
- ATP [cytosol] + D-Glucose [extracellular space] + H2O [cytosol] → ADP [cytosol] + D-Glucose [cytosol] + H+ [cytosol] + Phosphate [cytosol]. D-glucose transport via ABC system (EC 3.6.3.17), encoded by (PIEJJB_00500 and PIEJJB_02502) or (PIEJJB_00734 and PIEJJB_00735) or (PIEJJB_02906 and PIEJJB_03362) or (PIEJJB_01336 and PIEJJB_02906 and PIEJJB_02907 and PIEJJB_03362). MetaNetX MNXR100236.
- D-Glucose [extracellular space] + Phosphoenolpyruvate [cytosol] → D-Glucose 6-phosphate [cytosol] + Pyruvate [cytosol]. D-glucose transport via PEP:Pyr PTS, encoded by PIEJJB_03528 or (PIEJJB_00134 and PIEJJB_00135) or (PIEJJB_00134 and PIEJJB_00135 and PIEJJB_03628) or (PIEJJB_03258 and PIEJJB_03261 and PIEJJB_03525). MetaNetX MNXR100237.
- ATP [cytosol] + L-Glutamine [extracellular space] + H2O [cytosol] → ADP [cytosol] + L-Glutamine [cytosol] + H+ [cytosol] + Phosphate [cytosol]. L-glutamine transport via ABC system (EC 3.6.3.21), encoded by PIEJJB_02161 or PIEJJB_02959 or PIEJJB_03665 or (PIEJJB_01091 and PIEJJB_02571) or (PIEJJB_03665 and PIEJJB_03786) or (PIEJJB_00122 and PIEJJB_00123 and PIEJJB_00124) or (PIEJJB_03666 and PIEJJB_03786 and PIEJJB_03788 and PIEJJB_03789). Rhea 29895, 29896; MetaNetX MNXR100258.
- ATP [cytosol] + Beta-1,3/1,4-glucan (Barley, n=6, Glc beta1->3,4 Glc) [extracellular space] + H2O [cytosol] → ADP [cytosol] + Beta-1,3/1,4-glucan (Barley, n=6, Glc beta1->3,4 Glc) [cytosol] + H+ [cytosol] + Phosphate [cytosol]. Glucan transport via ATP transporter, no gene assigned. MetaNetX MNXR100279.
- ATP [cytosol] + Beta-1,3/1,4-glucan (Barley, n=4, Glc beta1->3,4 Glc) [extracellular space] + H2O [cytosol] → ADP [cytosol] + Beta-1,3/1,4-glucan (Barley, n=4, Glc beta1->3,4 Glc) [cytosol] + H+ [cytosol] + Phosphate [cytosol]. Glucan transport via ATP transporter, no gene assigned. MetaNetX MNXR100280.
- ATP [cytosol] + L-Glutamate [extracellular space] + H2O [cytosol] → ADP [cytosol] + L-Glutamate [cytosol] + H+ [cytosol] + Phosphate [cytosol]. L-glutamate transport via ABC system (EC 3.6.3.21), encoded by PIEJJB_02959 or PIEJJB_03665 or (PIEJJB_03665 and PIEJJB_03666). Rhea 29035, 29036; MetaNetX MNXR100299.
- ATP [cytosol] + Glycine betaine [extracellular space] + H2O [cytosol] → ADP [cytosol] + Glycine betaine [cytosol] + H+ [cytosol] + Phosphate [cytosol]. Glycine betaine transport via ABC system, encoded by PIEJJB_03603 or (PIEJJB_03602 and PIEJJB_03604) or (PIEJJB_03601 and PIEJJB_03602 and PIEJJB_03603 and PIEJJB_03604). Rhea 32783, 32784; MetaNetX MNXR100314.
- ATP [cytosol] + Glycerol 3-phosphate [extracellular space] + H2O [cytosol] → ADP [cytosol] + Glycerol 3-phosphate [cytosol] + H+ [cytosol] + Phosphate [cytosol]. Sn-Glycerol 3-phosphate transport via ABC system (EC 3.6.3.20), encoded by PIEJJB_00501 or (PIEJJB_00500 and PIEJJB_00937 and PIEJJB_01336). Rhea 21668, 21669; MetaNetX MNXR100320.
- ATP [cytosol] + Glycine [periplasm] + H2O [cytosol] → ADP [cytosol] + Glycine [cytosol] + H+ [cytosol] + Phosphate [cytosol]. Glycine transport via ABC system, encoded by PIEJJB_03789 or (PIEJJB_00570 and PIEJJB_00571 and PIEJJB_00572 and PIEJJB_00573 and PIEJJB_00574). MetaNetX MNXR100367.
- ATP [cytosol] + Reduced glutathione [extracellular space] + H2O [cytosol] → ADP [cytosol] + Reduced glutathione [cytosol] + H+ [cytosol] + Phosphate [cytosol]. Glutathione transport, encoded by PIEJJB_01164 or PIEJJB_01674 or PIEJJB_03665 or (PIEJJB_01062 and PIEJJB_01064 and PIEJJB_01065 and PIEJJB_01066).
- Hydrogen sulfide [cytosol] ⇌ Hydrogen sulfide [extracellular space]. H2s transport (diffusion), spontaneous (no gene). MetaNetX MNXR100494.
- ATP [cytosol] + H2O [cytosol] + Protoheme [extracellular space] → ADP [cytosol] + H+ [cytosol] + Protoheme [cytosol] + Phosphate [cytosol]. Heme transport via ABC system (EC 3.6.3.41), encoded by PIEJJB_00712. Rhea 19261, 19262; MetaNetX MNXR100597.
- 3-[(3aS,4S,5R,7aS)-5-hydroxy-7a-methyl-1-oxo-octahydro-1H-indene-4-carboxylate [extracellular space] ⇌ 3-[(3aS,4S,5R,7aS)-5-hydroxy-7a-methyl-1-oxo-octahydro-1H-indene-4-carboxylate [cytosol]. THIA Transport, no gene assigned.
- ATP [cytosol] + H2O [cytosol] + L-Histidine [extracellular space] → ADP [cytosol] + H+ [cytosol] + L-Histidine [cytosol] + Phosphate [cytosol]. L-histidine transport via ABC system (EC 3.6.3.21), encoded by PIEJJB_02958 or PIEJJB_02959 or PIEJJB_03665. Rhea 29891, 29892; MetaNetX MNXR100644.
- 4-Amino-5-hydroxymethyl-2-methylpyrimidine [extracellular space] + ATP [cytosol] + H2O [cytosol] → 4-Amino-5-hydroxymethyl-2-methylpyrimidine [cytosol] + ADP [cytosol] + H+ [cytosol] + Phosphate [cytosol]. Hydroxymethl pyrimidine phosphate ABC transport, encoded by PIEJJB_00809 or PIEJJB_00810 or (PIEJJB_00809 and PIEJJB_00810).
- H+ [extracellular space] + Hydroquinone [extracellular space] ⇌ H+ [cytosol] + Hydroquinone [cytosol]. Hydroquinone transport inout via proton symport, no gene assigned. MetaNetX MNXR100703.
- ATP [cytosol] + H2O [cytosol] + L-Isoleucine [extracellular space] → ADP [cytosol] + H+ [cytosol] + L-Isoleucine [cytosol] + Phosphate [cytosol]. L-isoleucine transport via ABC system, encoded by PIEJJB_02959 or PIEJJB_03665 or (PIEJJB_02125 and PIEJJB_02126 and PIEJJB_02127). Rhea 29819, 29820; MetaNetX MNXR100821.
- Myo-Inositol [extracellular space] ⇌ Myo-Inositol [cytosol]. Myo-Inositol transport (transport mechanism unknown - evidence from biolog data), no gene assigned.
- Potassium [extracellular space] ⇌ Potassium [cytosol]. Potassium transport via uniport (facilitated diffusion), encoded by PIEJJB_02895 or (PIEJJB_00410 and PIEJJB_00411). Rhea 29463, 29464; MetaNetX MNXR100950.
- ATP [cytosol] + H2O [cytosol] + Lactose [extracellular space] → ADP [cytosol] + H+ [cytosol] + Lactose [cytosol] + Phosphate [cytosol]. Lactose transport via ABC system (import), encoded by PIEJJB_00145 or (PIEJJB_02906 and PIEJJB_03362) or (PIEJJB_01501 and PIEJJB_01502 and PIEJJB_01503). MetaNetX MNXR101024.
- L-Cysteate [extracellular space] + ATP [cytosol] + H2O [cytosol] → L-Cysteate [cytosol] + ADP [cytosol] + H+ [cytosol] + Phosphate [cytosol]. Cysteate transport via ABC system, encoded by PIEJJB_00385 and PIEJJB_03750. MetaNetX MNXR101033.
- ATP [cytosol] + H2O [cytosol] + L-Leucine [extracellular space] → ADP [cytosol] + H+ [cytosol] + L-Leucine [cytosol] + Phosphate [cytosol]. L-leucine transport via ABC system, encoded by PIEJJB_02959 or PIEJJB_03665 or (PIEJJB_02125 and PIEJJB_02126 and PIEJJB_02127). Rhea 29807, 29808; MetaNetX MNXR101054.
- H+ [extracellular space] + Lipoate [extracellular space] → H+ [cytosol] + Lipoate [cytosol]. Lipoate transport via proton symport, encoded by PIEJJB_00890.
- ATP [cytosol] + H2O [cytosol] + Laminaribiose [extracellular space] → ADP [cytosol] + H+ [cytosol] + Laminaribiose [cytosol] + Phosphate [cytosol]. Laminoribiose transport via ABC-transporter, encoded by (PIEJJB_00145 and PIEJJB_00146) or (PIEJJB_00734 and PIEJJB_00735). MetaNetX MNXR101099.
- H+ [extracellular space] + L-Lysine [cytosol] → H+ [cytosol] + L-Lysine [extracellular space]. L lysine transport out via proton antiport reversible, encoded by PIEJJB_02685 or PIEJJB_03652. MetaNetX MNXR101267.
- H+ [extracellular space] + L-Lactate [cytosol] → H+ [cytosol] + L-Lactate [extracellular space]. L LACt3, encoded by PIEJJB_03557. MetaNetX MNXR101278.
- ATP [cytosol] + H2O [cytosol] + Maltoheptaose [extracellular space] → ADP [cytosol] + H+ [cytosol] + Maltoheptaose [cytosol] + Phosphate [cytosol]. MALTHPabc, encoded by PIEJJB_00500 and PIEJJB_02502. MetaNetX MNXR101352.
- ATP [cytosol] + H2O [cytosol] + Maltohexaose [extracellular space] → ADP [cytosol] + H+ [cytosol] + Maltohexaose [cytosol] + Phosphate [cytosol]. Maltohexaose transport via ABC system, encoded by PIEJJB_01709 and PIEJJB_02502. MetaNetX MNXR101353.
- ATP [cytosol] + H2O [cytosol] + Maltotriose [extracellular space] → ADP [cytosol] + H+ [cytosol] + Maltotriose [cytosol] + Phosphate [cytosol]. Maltotriose transport via ABC system (EC 3.6.3), encoded by (PIEJJB_00732 and PIEJJB_00735) or (PIEJJB_00734 and PIEJJB_00735) or (PIEJJB_01709 and PIEJJB_02502). MetaNetX MNXR101358.
- ATP [cytosol] + H2O [cytosol] + Maltose [extracellular space] → ADP [cytosol] + H+ [cytosol] + Maltose [cytosol] + Phosphate [cytosol]. Maltose transport via ABC system (EC 3.6.3.19), encoded by PIEJJB_00732 or (PIEJJB_00500 and PIEJJB_02502) or (PIEJJB_00501 and PIEJJB_00938) or (PIEJJB_00502 and PIEJJB_02501) or (PIEJJB_00732 and PIEJJB_00735) or (PIEJJB_00734 and PIEJJB_00735) or (PIEJJB_01709 and PIEJJB_02502) or (PIEJJB_02906 and PIEJJB_03362) or (PIEJJB_01336 and PIEJJB_02906 and PIEJJB_02907 and PIEJJB_03362). Rhea 22132, 22133; MetaNetX MNXR101362.
- Maltose [extracellular space] + Phosphoenolpyruvate [cytosol] → Maltose 6'-phosphate [cytosol] + Pyruvate [cytosol]. Maltose transport via PEP:Pyr PTS, encoded by (PIEJJB_00134 and PIEJJB_00135) or (PIEJJB_03258 and PIEJJB_03261 and PIEJJB_03525). MetaNetX MNXR101363.
- ATP [cytosol] + H2O [cytosol] + Mannobiose (beta-1,4) [extracellular space] → ADP [cytosol] + H+ [cytosol] + Mannobiose (beta-1,4) [cytosol] + Phosphate [cytosol]. Mannobiose transport via ABC transporter, encoded by PIEJJB_00144 and PIEJJB_00145 and PIEJJB_00148. MetaNetX MNXR101393.
- ATP [cytosol] + H2O [cytosol] + Mannotriose (beta-1,4) [extracellular space] → ADP [cytosol] + H+ [cytosol] + Mannotriose (beta-1,4) [cytosol] + Phosphate [cytosol]. Mannotriose transport via ABC transporter, encoded by PIEJJB_00144 and PIEJJB_00145 and PIEJJB_00148. MetaNetX MNXR101398.
- ATP [cytosol] + H2O [cytosol] + Mannotetraose [extracellular space] → ADP [cytosol] + H+ [cytosol] + Mannotetraose [cytosol] + Phosphate [cytosol]. Mannotetraose transport via ABC transporter, encoded by PIEJJB_00144 and PIEJJB_00145 and PIEJJB_00148. MetaNetX MNXR101399.
- D-Mannose [extracellular space] + Phosphoenolpyruvate [cytosol] → D-Mannose 6-phosphate [cytosol] + Pyruvate [cytosol]. D-mannose transport via PEP:Pyr PTS, encoded by (PIEJJB_00134 and PIEJJB_00135) or (PIEJJB_03258 and PIEJJB_03525). MetaNetX MNXR101401.
- ATP [cytosol] + H2O [cytosol] + Melibiose [extracellular space] → ADP [cytosol] + H+ [cytosol] + Melibiose [cytosol] + Phosphate [cytosol]. Melibiose transport via ABC system (import), encoded by PIEJJB_00734 and PIEJJB_00735. MetaNetX MNXR138586.
- ATP [cytosol] + H2O [cytosol] + D-Methionine [extracellular space] → ADP [cytosol] + H+ [cytosol] + D-Methionine [cytosol] + Phosphate [cytosol]. D-methionine transport via ABC system, encoded by PIEJJB_01771 or PIEJJB_01773 or PIEJJB_03551. Rhea 29767, 29768; MetaNetX MNXR101472.
- ATP [cytosol] + H2O [cytosol] + L methionine R oxide [extracellular space] → ADP [cytosol] + H+ [cytosol] + L methionine R oxide [cytosol] + Phosphate [cytosol]. L methionine R oxide transport via ABC system, encoded by PIEJJB_03551. MetaNetX MNXR101487.
- ATP [cytosol] + H2O [cytosol] + L Methionine S oxide [extracellular space] → ADP [cytosol] + H+ [cytosol] + L Methionine S oxide [cytosol] + Phosphate [cytosol]. L methionine S oxide transport via ABC system, encoded by PIEJJB_03551. MetaNetX MNXR101482.
- ATP [cytosol] + H2O [cytosol] + L-Methionine [extracellular space] → ADP [cytosol] + H+ [cytosol] + L-Methionine [cytosol] + Phosphate [cytosol]. L-methionine transport via ABC system, encoded by PIEJJB_01772 or PIEJJB_02959 or PIEJJB_03551 or PIEJJB_03665. Rhea 29779, 29780; MetaNetX MNXR101489.
- Magnesium [cytosol] ⇌ Magnesium [extracellular space]. Magnesium transport in/out via permease (no H+), encoded by PIEJJB_01555 or PIEJJB_03440. Rhea 29827, 29828; MetaNetX MNXR101507.
- D-Mannitol 1-phosphate [extracellular space] ⇌ D-Mannitol 1-phosphate [cytosol]. D-Mannitol 1-phosphate transport (transport mechanism unknown - evidence from biolog data), no gene assigned.
- D-Mannitol [extracellular space] + Phosphoenolpyruvate [cytosol] → D-Mannitol 1-phosphate [cytosol] + Pyruvate [cytosol]. Mannitol transport via PEP:Pyr PTS, encoded by (PIEJJB_00134 and PIEJJB_00135) or (PIEJJB_01927 and PIEJJB_01929) or (PIEJJB_01927 and PIEJJB_03525) or (PIEJJB_00134 and PIEJJB_00135 and PIEJJB_01929). MetaNetX MNXR101677.
- ATP [cytosol] + H2O [cytosol] + Methanesulfonate [extracellular space] → ADP [cytosol] + H+ [cytosol] + Methanesulfonate [cytosol] + Phosphate [cytosol]. Methanesulfonate transport via ABC system, encoded by PIEJJB_00385 and PIEJJB_03750. MetaNetX MNXR101741.
- 2 H+ [extracellular space] + Sodium [cytosol] → 2 H+ [cytosol] + Sodium [extracellular space]. Sodium proton antiporter (H:NA is 2), encoded by PIEJJB_01904 and PIEJJB_01908. Rhea 29251, 29252; MetaNetX MNXR101915.
- ATP [cytosol] + H2O [cytosol] + Nickel [extracellular space] → ADP [cytosol] + H+ [cytosol] + Nickel [cytosol] + Phosphate [cytosol]. Nickel transport via ABC system (EC 3.6.3.24), encoded by PIEJJB_03498. Rhea 15557, 15558; MetaNetX MNXR101959.
- H+ [extracellular space] + Nitrite [extracellular space] → H+ [cytosol] + Nitrite [cytosol]. Nitrite transport in via proton symport, reversible, encoded by PIEJJB_02726. MetaNetX MNXR101984.
- Phthiocerol dimycocerosate A (Mtb) [cytosol] → Phthiocerol dimycocerosate A (Mtb) [extracellular space]. Pdima translocase, encoded by PIEJJB_01796 and PIEJJB_02627 and PIEJJB_02628. MetaNetX MNXR102432.
- ATP [cytosol] + H2O [cytosol] + Phosphate [extracellular space] → ADP [cytosol] + H+ [cytosol] + 2 Phosphate [cytosol]. Phosphate transport via ABC system (EC 3.6.3.27), encoded by PIEJJB_01353 or (PIEJJB_01354 and PIEJJB_01355) or (PIEJJB_01354 and PIEJJB_01356) or (PIEJJB_01354 and PIEJJB_01355 and PIEJJB_01356). Rhea 24440, 24441; MetaNetX MNXR102870.
- ATP [cytosol] + H2O [cytosol] + L-Proline [extracellular space] → ADP [cytosol] + H+ [cytosol] + Phosphate [cytosol] + L-Proline [cytosol]. L-proline transport via ABC system, encoded by PIEJJB_02959 or PIEJJB_03603 or PIEJJB_03665 or (PIEJJB_03601 and PIEJJB_03602 and PIEJJB_03603 and PIEJJB_03604). Rhea 29815, 29816; MetaNetX MNXR103210.
- ATP [cytosol] + H2O [cytosol] + Putrescine [extracellular space] → ADP [cytosol] + H+ [cytosol] + Phosphate [cytosol] + Putrescine [cytosol]. Putrescine transport via ABC system (EC 3.6.3.31), encoded by PIEJJB_00847 or PIEJJB_01899 or PIEJJB_03732 or PIEJJB_03733 or (PIEJJB_03733 and PIEJJB_03734) or (PIEJJB_03733 and PIEJJB_03735). Rhea 29995, 29996; MetaNetX MNXR103338.
- Agmatine [periplasm] + Putrescine [cytosol] ⇌ Agmatine [cytosol] + Putrescine [periplasm]. Agmatine/putrescine antiporter (periplasm), no gene assigned. MetaNetX MNXR95553.
- L-Rhamnose [extracellular space] ⇌ L-Rhamnose [cytosol]. L-Rhamnose transport (transport mechanism unknown - evidence from biolog data), no gene assigned.
- Salicylate [extracellular space] ⇌ Salicylate [cytosol]. SALCt, no gene assigned.
- ATP [cytosol] + H2O [cytosol] + L-Serine [periplasm] → ADP [cytosol] + H+ [cytosol] + Phosphate [cytosol] + L-Serine [cytosol]. L-serine transport via ABC system (periplasm), encoded by PIEJJB_00570 and PIEJJB_00571 and PIEJJB_00572 and PIEJJB_00573 and PIEJJB_00574. MetaNetX MNXR104351.
- ATP [cytosol] + H2O [cytosol] + Iron bound extracellular staphyloferrin B [extracellular space] → ADP [cytosol] + Iron (Fe3+) [cytosol] + H+ [cytosol] + Phosphate [cytosol] + Staphyloferrin B [cytosol]. Siderophore Mediated Iron Acquisition: Staphyloferrin A transport via ABC, encoded by PIEJJB_02477 and PIEJJB_02646.
- Staphyloferrin B [cytosol] → Staphyloferrin B [extracellular space]. STFRNBt, no gene assigned.
- ATP [cytosol] + H2O [cytosol] + Iron bound extracellular staphyloferrin A [extracellular space] → ADP [cytosol] + Iron (Fe3+) [cytosol] + H+ [cytosol] + Phosphate [cytosol] + Staphyloferrin A [cytosol]. Siderophore Mediated Iron Acquisition: Staphyloferrin B transport via ABC, encoded by PIEJJB_02477.
- ATP [cytosol] + H2O [cytosol] + Staphyloferrin A [cytosol] → ADP [cytosol] + H+ [cytosol] + Phosphate [cytosol] + Staphyloferrin A [extracellular space]. Siderophore Mediated Iron Acquisition: Staphyloferrin A export, encoded by PIEJJB_02477 and PIEJJB_02646.
- Staphyloferrin A [cytosol] → Staphyloferrin A [extracellular space]. STFRNAt, encoded by PIEJJB_01234.
- H+ [extracellular space] + Sulfate [extracellular space] → H+ [cytosol] + Sulfate [cytosol]. Sulfate transport in via proton symport, encoded by PIEJJB_00054 or PIEJJB_02050. Rhea 28574, 28575; MetaNetX MNXR104466.
- ATP [cytosol] + H2O [cytosol] + Spermidine [extracellular space] → ADP [cytosol] + H+ [cytosol] + Phosphate [cytosol] + Spermidine [cytosol]. Spermidine transport via ABC system (EC 3.6.3.31), encoded by PIEJJB_03732 or PIEJJB_03733 or (PIEJJB_03733 and PIEJJB_03735). Rhea 29999, 30000; MetaNetX MNXR104494.
- ATP [cytosol] + H2O [cytosol] + Sucrose [periplasm] → ADP [cytosol] + H+ [cytosol] + Phosphate [cytosol] + Sucrose [cytosol]. Sucrose ABC transporter (periplasm), encoded by PIEJJB_02533 and PIEJJB_02534 and PIEJJB_02535. MetaNetX MNXR104639.
- Phosphoenolpyruvate [cytosol] + Sucrose [extracellular space] → Pyruvate [cytosol] + Sucrose 6-phosphate [cytosol]. Sucrose transport via PEP:Pyr PTS, encoded by PIEJJB_03525 or (PIEJJB_00134 and PIEJJB_00135) or (PIEJJB_00134 and PIEJJB_00135 and PIEJJB_03628). MetaNetX MNXR104643.
- ATP [cytosol] + H2O [cytosol] + Sulfate [extracellular space] → ADP [cytosol] + H+ [cytosol] + Phosphate [cytosol] + Sulfate [cytosol]. Sulfate transport via ABC system (EC 3.6.3.25), encoded by PIEJJB_01899. Rhea 10192, 10193; MetaNetX MNXR104655.
- Sulfur [extracellular space] ⇌ Sulfur [cytosol]. Sulfur diffusion, spontaneous (no gene). MetaNetX MNXR138845.
- ATP [cytosol] + H2O [cytosol] + Taurine [extracellular space] → ADP [cytosol] + H+ [cytosol] + Phosphate [cytosol] + Taurine [cytosol]. Taurine transport via ABC system (EC 3.6.3.36), encoded by PIEJJB_03644 or PIEJJB_03646 or (PIEJJB_00385 and PIEJJB_03750). Rhea 14613, 14614; MetaNetX MNXR104732.
- ATP [cytosol] + H2O [cytosol] + Thiamin [extracellular space] → ADP [cytosol] + H+ [cytosol] + Phosphate [cytosol] + Thiamin [cytosol]. Thiamine transport via ABC system, encoded by PIEJJB_00809 or PIEJJB_00810 or (PIEJJB_00809 and PIEJJB_00810). MetaNetX MNXR138862.
- H+ [extracellular space] + L-Threonine [extracellular space] → H+ [cytosol] + L-Threonine [cytosol]. L threonine reversible transport via proton symport, encoded by PIEJJB_02561. Rhea 28883, 28884; MetaNetX MNXR104850.
- ATP [cytosol] + H2O [cytosol] + Trehalose [extracellular space] → ADP [cytosol] + H+ [cytosol] + Phosphate [cytosol] + Trehalose [cytosol]. Trehalose  transport via ABC system, encoded by (PIEJJB_00500 and PIEJJB_02502) or (PIEJJB_00732 and PIEJJB_00735). MetaNetX MNXR104930.
- Phosphoenolpyruvate [cytosol] + Trehalose [extracellular space] → Pyruvate [cytosol] + Alpha,alpha'-Trehalose 6-phosphate [cytosol]. Trehalose transport via PEP:Pyr PTS (EC 2.7.1.69), encoded by PIEJJB_03525 or (PIEJJB_00134 and PIEJJB_00135). MetaNetX MNXR104931.
- ATP [cytosol] + H2O [cytosol] + Thiosulfate [extracellular space] → ADP [cytosol] + H+ [cytosol] + Phosphate [cytosol] + Thiosulfate [cytosol]. Thiosulfate transport via ABC system (EC 3.6.3.25), encoded by PIEJJB_01899. Rhea 29871, 29872; MetaNetX MNXR104964.
- H+ [extracellular space] + Uracil [extracellular space] → H+ [cytosol] + Uracil [cytosol]. Uracil transport in via proton symport, encoded by PIEJJB_01740. Rhea 29239, 29240; MetaNetX MNXR105148.
- ATP [cytosol] + H2O [cytosol] + L-Valine [extracellular space] → ADP [cytosol] + H+ [cytosol] + Phosphate [cytosol] + L-Valine [cytosol]. L-valine transport via ABC system, encoded by PIEJJB_02959 or PIEJJB_03665 or (PIEJJB_02125 and PIEJJB_02126 and PIEJJB_02127). Rhea 29803, 29804; MetaNetX MNXR105187.
- ATP [cytosol] + H2O [cytosol] + Xylotriose [extracellular space] → ADP [cytosol] + H+ [cytosol] + Phosphate [cytosol] + Xylotriose [cytosol]. Xylotriose ABC transport, encoded by PIEJJB_00143 and PIEJJB_00146. MetaNetX MNXR105250.
- ATP [cytosol] + H2O [cytosol] + Xylan (4 backbone units, 1 glcur side chain) [extracellular space] → ADP [cytosol] + H+ [cytosol] + Phosphate [cytosol] + Xylan (4 backbone units, 1 glcur side chain) [cytosol]. Oligo-xylan ABC transport, encoded by (PIEJJB_00143 and PIEJJB_00146) or (PIEJJB_00143 and PIEJJB_00146 and PIEJJB_01064). MetaNetX MNXR105251.
- ATP [cytosol] + H2O [cytosol] + Xylobiose [extracellular space] → ADP [cytosol] + H+ [cytosol] + Phosphate [cytosol] + Xylobiose [cytosol]. Xylobiose ABC transport, encoded by PIEJJB_00143 and PIEJJB_00146. MetaNetX MNXR105252.
- ATP [cytosol] + H2O [cytosol] + D-Xylose [extracellular space] → ADP [cytosol] + H+ [cytosol] + Phosphate [cytosol] + D-Xylose [cytosol]. D-xylose transport via ABC system, encoded by PIEJJB_03227 or (PIEJJB_00143 and PIEJJB_00146) or (PIEJJB_00143 and PIEJJB_00146 and PIEJJB_01064). Rhea 29899, 29900; MetaNetX MNXR105268.
- H+ [extracellular space] + D-Xylose [extracellular space] → H+ [cytosol] + D-Xylose [cytosol]. D-xylose transport in via proton symport, encoded by PIEJJB_00964. Rhea 28959, 28960; MetaNetX MNXR105271.
- ATP [cytosol] + H2O [cytosol] + Zinc [extracellular space] → ADP [cytosol] + H+ [cytosol] + Phosphate [cytosol] + Zinc [cytosol]. Zinc transport via ABC system (EC 3.6.3.5), encoded by PIEJJB_00045 or PIEJJB_00746 or (PIEJJB_00747 and PIEJJB_00748). Rhea 29795, 29796; MetaNetX MNXR105281.
- R Acetoin [extracellular space] + ATP [cytosol] + H2O [cytosol] → R Acetoin [cytosol] + ADP [cytosol] + H+ [cytosol] + Phosphate [cytosol]. Acetoin transport via ABC system, encoded by PIEJJB_02413 or (PIEJJB_00067 and PIEJJB_01091 and PIEJJB_02414). MetaNetX MNXR95424.
- R Acetoin [cytosol] + ATP [cytosol] + H2O [cytosol] → R Acetoin [extracellular space] + ADP [cytosol] + H+ [cytosol] + Phosphate [cytosol]. Acetoin efflux  via ABC system, encoded by PIEJJB_00067 and PIEJJB_01091 and PIEJJB_02414. MetaNetX MNXR95425.
- ATP [cytosol] + Choline [extracellular space] + H2O [cytosol] → ADP [cytosol] + Choline [cytosol] + H+ [cytosol] + Phosphate [cytosol]. Choline transport via ABC system, encoded by PIEJJB_03603 or (PIEJJB_03602 and PIEJJB_03604) or (PIEJJB_03601 and PIEJJB_03602 and PIEJJB_03603 and PIEJJB_03604). Rhea 38715, 38716; MetaNetX MNXR96691.
- ATP [cytosol] + Choline [cytosol] + H2O [cytosol] → ADP [cytosol] + Choline [extracellular space] + H+ [cytosol] + Phosphate [cytosol]. T00114b, encoded by PIEJJB_03601 and PIEJJB_03602 and PIEJJB_03603 and PIEJJB_03604.
- Co2+ [cytosol] ⇌ Co2+ [extracellular space]. Cobalt (Co+2) transport via diffusion (extracellular to cytoplasm), encoded by PIEJJB_01555 or PIEJJB_03440. Rhea 28578, 28579; MetaNetX MNXR96821.
- ATP [cytosol] + Co2+ [extracellular space] + H2O [cytosol] → ADP [cytosol] + Co2+ [cytosol] + H+ [cytosol] + Phosphate [cytosol]. Cobalt transport via ABC system, encoded by PIEJJB_00032 or PIEJJB_03619. Rhea 32779, 32780; MetaNetX MNXR96862.
- ATP [cytosol] + Copper [extracellular space] + H2O [cytosol] → ADP [cytosol] + Copper [cytosol] + H+ [cytosol] + Phosphate [cytosol]. Copper transport via ABC system (EC 3.6.3.4), encoded by PIEJJB_02019. Rhea 10376, 10377; MetaNetX MNXR96952.
- ATP [cytosol] + Copper [cytosol] + H2O [cytosol] → ADP [cytosol] + Copper [extracellular space] + H+ [cytosol] + Phosphate [cytosol]. Copper export via ATPase (EC 3.6.3.4), encoded by PIEJJB_01969 or PIEJJB_02018 or PIEJJB_02019. Rhea 10376, 10377; MetaNetX MNXR96950.
- ATP [cytosol] + H2O [cytosol] + Manganese [extracellular space] → ADP [cytosol] + H+ [cytosol] + Manganese [cytosol] + Phosphate [cytosol]. Manganese transport via ABC system (EC 3.6.3.35), encoded by PIEJJB_00045 or PIEJJB_00548 or PIEJJB_00747. Rhea 17365, 17366; MetaNetX MNXR101680.
- ATP [cytosol] + H2O [cytosol] + Manganese [cytosol] → ADP [cytosol] + H+ [cytosol] + Manganese [extracellular space] + Phosphate [cytosol]. T0034b (EC 3.6.3.35), encoded by PIEJJB_02355.
- 2 H+ [extracellular space] + Manganese [cytosol] → 2 H+ [cytosol] + Manganese [extracellular space]. Mn2t, encoded by PIEJJB_01554.
- ATP [cytosol] + H2O [cytosol] + Molybdate [extracellular space] → ADP [cytosol] + H+ [cytosol] + Molybdate [cytosol] + Phosphate [cytosol]. Molybdate transport via ABC system (EC 3.6.3.29), encoded by PIEJJB_02900 or (PIEJJB_00357 and PIEJJB_00358 and PIEJJB_00359). Rhea 22020, 22021; MetaNetX MNXR101689.
- ATP [cytosol] + H2O [cytosol] + Molybdate [cytosol] → ADP [cytosol] + H+ [cytosol] + Molybdate [extracellular space] + Phosphate [cytosol]. T06232b (EC 3.6.3.29), encoded by PIEJJB_00357 and PIEJJB_00358 and PIEJJB_00359.
- ATP [cytosol] + H2O [cytosol] + D-Ribose [extracellular space] → ADP [cytosol] + H+ [cytosol] + Phosphate [cytosol] + D-Ribose [cytosol]. D-ribose transport via ABC system (EC 3.6.3.17), encoded by PIEJJB_02730 or PIEJJB_02887 or (PIEJJB_00500 and PIEJJB_02502) or (PIEJJB_01364 and PIEJJB_03226) or (PIEJJB_02906 and PIEJJB_03362) or (PIEJJB_00439 and PIEJJB_02730 and PIEJJB_03227) or (PIEJJB_02729 and PIEJJB_03225 and PIEJJB_03227) or (PIEJJB_02882 and PIEJJB_03225 and PIEJJB_03227) or (PIEJJB_01336 and PIEJJB_02906 and PIEJJB_02907 and PIEJJB_03362). Rhea 29903, 29904; MetaNetX MNXR104034.
- ATP [cytosol] + H2O [cytosol] + D-Ribose [cytosol] → ADP [cytosol] + H+ [cytosol] + Phosphate [cytosol] + D-Ribose [extracellular space]. D ribose transport out via ABC system, encoded by PIEJJB_02729 and PIEJJB_03225 and PIEJJB_03227. Rhea 29903, 29904; MetaNetX MNXR104035.

Subsystem: Transport